One subsystem of blankName (saracardoso/Metabolic_Models), a genome-scale metabolic model of Homo sapiens: 8 reactions and 9 genes.

1. Phosphatidylinositol-3,4-Bisphosphate 4-Phosphatase, EC 3.1.3.66
   H2O + phosphatidylinositol-4,5-bisphosphate => 1-phosphatidyl-1D-myo-inositol-5-phosphate + Pi  (nucleus)
   Evidence: PMID 11756679, 7556092, 7567999, 9295334, 9356448 Closed in the default model.

2. Phosphatidylinositol-3,4,5-Trisphosphate 3-Phosphatase, EC 3.1.3.67
   1-phosphatidyl-1D-myo-inositol-5-phosphate + H2O => PI pool + Pi  (nucleus)
   Evidence: PMID 7556092, 9367831 Closed in the default model.

3. Phospholipase D, EC 3.1.4.4
   H2O + PI pool => H+ + inositol + phosphatidate-LD-PI pool  (cytosol)
   Genes: PLD2
   Evidence: PMID 3135804 Closed in the default model.

4. Phospholipase D, EC 3.1.4.4
   H2O + PI pool => H+ + inositol + phosphatidate-LD-PI pool  (endoplasmic reticulum)
   Genes: PLD1
   Evidence: PMID 3135804

5. Phosphatidylinositol-3,4-Bisphosphate 4-Phosphatase, EC 3.1.3.66
   H2O + phosphatidylinositol-4,5-bisphosphate <=> Pi + 1-phosphatidyl-1D-myo-inositol-5-phosphate  (mitochondria)
   Genes: OXSM
   Evidence: PMID 11756679, 7556092, 7567999, 9295334, 9356448

6. 1-Phosphatidylinositol 4-Kinase, EC 2.7.1.67
   ATP + 1-phosphatidyl-1D-myo-inositol-5-phosphate => ADP + H+ + phosphatidylinositol-4,5-bisphosphate  (mitochondria)
   Genes: PI4KB or PI4KA
   Evidence: PMID 10358929, 11493657, 7961848, 9211928

7. 1-Phosphatidylinositol-4-Phosphate 5-Kinase, EC 2.7.1.68
   ATP + phosphatidylinositol-3,5-bisphosphate => ADP + H+ + phosphatidylinositol-3,4,5-trisphosphate  (endoplasmic reticulum)
   Genes: PIP4K2A or PIP4K2C or PIP4K2B
   Evidence: PMID 10231032, 10358929, 11493657, 9211928

8. Phosphatidylinositol-3,4,5-Trisphosphate 3-Phosphatase, EC 3.1.3.67
   H2O + phosphatidylinositol-3,4,5-trisphosphate <=> phosphatidylinositol-3,5-bisphosphate + Pi  (endoplasmic reticulum)
   Genes: TPTE2
   Evidence: PMID 7556092

Genes: OXSM, PIP4K2A, PIP4K2C, PIP4K2B, PI4KB, PI4KA, TPTE2, PLD2, PLD1

Subsystem: Phosphatidylinositol phosphate metabolism